Fatty Acid Degradation in Nocardia veterana NBRC 100344
Subsystem of 1206743.4 (emmamglass/ProbioticsAndWomensHealth), a genome-scale metabolic model of Nocardia veterana NBRC 100344. It holds 12 reactions and 94 genes.
The model file names no subsystems; reactions are grouped by the subsystem or pathway that their identifiers have in BiGG, VMH, KEGG or MetaCyc, so a group may be only a fragment of its pathway.
Identifiers like ncy:NOCYR_4627 are KEGG genes, often of other species, which seem to stand in for this genome's matching genes.

1. Acetyl-Coa C-Acyltransferase, Putative / 3-Ketoacyl-Coa Thiolase, Putative (rxn31210_c), EC 2.3.1.9
   2 Acetyl-CoA <=> CoA + Acetoacetyl-CoA  (cytosol)
   Genes: ncy:NOCYR_4627 or nno:NONO_c37230 or sjp:SJA_C1-02090 or nno:NONO_c05350 or rrz:CS378_24735 or asd:AS9A_0436 or god:GKZ92_15230 or dalk:DSCA_47930 or nno:NONO_c26290 or nno:NONO_c74120 or nno:NONO_c05320 or reh:H16_A2148 or nno:NONO_c05180 or ase:ACPL_5738 or nno:NONO_c02860 or nno:NONO_c12710

2. Long-Chain-3-Hydroxyacyl-Coa Dehydrogenase (rxn27455_c), EC 1.1.1.211, 1.1.1.35
   NAD + (S)-3-Hydroxybutyryl-CoA <=> NADH + H+ + Acetoacetyl-CoA  (cytosol)
   Genes: nno:NONO_c02870 or cbw:RR42_s3042

3. Butanoyl-CoA:oxygen 2-oxidoreductase (rxn31412_c), EC 1.3.3.6, 1.3.8.1, 1.3.99.-
   FAD + Butyryl-CoA <=> Crotonyl-CoA + FADH2  (cytosol)
   Genes: ptb:DER53_04220 or nno:NONO_c71940 or nbr:O3I_024075 or psee:FRP1_20730 or mdu:MDUV_19660 or hyn:F9K07_22795 or nno:NONO_c31800 or rpa:RPA4798 or rpa:RPA1710 or ctc:CTC_01387 or nno:NONO_c23200 or nno:NONO_c04570 or src:M271_48980 or pacr:FXN63_01230 or reh:H16_B0752 or rpx:Rpdx1_4212 or nno:NONO_c40810 or rca:Rcas_1889 or fal:FRAAL2621 or bmb:BruAb1_1314 or nno:NONO_c31630 or rpe:RPE_3823 or rpa:RPA1709 or cdo:CDOO_09020 or fre:Franean1_4497 or nod:FOH10_16085 or gps:C427_1949 or rha:RHA1_ro10306 or nno:NONO_c44280 or rsu:NHU_03704 or sast:CD934_27180 or vig:BKP57_08405 or led:BBK82_07195 or nno:NONO_c39370 or sdx:C4B68_32055

4. Probable Enoyl-Coa Hydratase/Isomerase (rxn34630_c), EC 4.2.1.-, 4.2.1.17, 4.2.1.55
   H2O + Crotonyl-CoA <=> (S)-3-Hydroxybutyryl-CoA  (cytosol)
   Genes: nno:NONO_c12170 or rrt:4535765_04118 or nno:NONO_c52940 or nno:NONO_c68130 or god:GKZ92_15225 or nno:NONO_c19740 or nno:NONO_c63790 or nno:NONO_c12150 or mche:BB28_03865 or nno:NONO_c03500 or hhh:CLM76_16160 or nno:NONO_c02870 or nno:NONO_c04130 or tos:Theos_1793 or nno:NONO_c62120 or nno:NONO_c07390 or nno:NONO_c71900 or nno:NONO_c08320 or nno:NONO_c40380 or dex:HWD60_13890 or nno:NONO_c05110 or nno:NONO_c05250

5. (S)-3-Hydroxybutanoyl-CoA 3-epimerase (rxn02345_c), EC 5.1.2.3
   (S)-3-Hydroxybutyryl-CoA <=> (R)-3-Hydroxybutanoyl-CoA  (cytosol)
   Genes: nno:NONO_c02870

6. Glutaryl-CoA:(acceptor) 2,3-oxidoreductase (decarboxylating) (rxn01802_c), EC 1.3.99.7
   FAD + H+ + Glutaryl-CoA <=> CO2 + Crotonyl-CoA + FADH2  (cytosol)
   Genes: nno:NONO_c06740

7. primary_alcohol:NAD+ oxidoreductase (rxn05871_c), EC 1.1.1.1, 1.1.1.71
   1-Alcohol + NAD <=> RCHO + NADH + H+  (cytosol)
   Genes: sen:SACE_2379 or scl:sce0475 or lbj:LBJ_2359 or rpb:RPB_1148 or nno:NONO_c20190 or nno:NONO_c31650 or amd:AMED_7375 or nfa:NFA_38820 or lpl:lp_0082 or msm:MSMEG_6616 or ret:RHE_CH00460 or nno:NONO_c14340 or fri:FraEuI1c_4356

8. Aldehyde:NAD+ oxidoreductase (rxn15053_c), EC 1.2.1.3, 1.2.1.5
   H2O + NAD + RCHO <=> Fatty acid + NADH + 2 H+  (cytosol)
   Genes: nno:NONO_c20240 or nno:NONO_c11420 or nou:Natoc_2036 or sld:T261_0279

9. Lauroyl-CoA:(acceptor) 2,3-oxidoreductase (rxn31441_c), EC 1.3.3.6, 1.3.99.-, 1.3.99.13
   (2E)-Dodecenoyl-CoA + FADH2 => Lauroyl-CoA + FAD  (cytosol)
   Genes: nno:NONO_c71940 or nbr:O3I_024075 or psee:FRP1_20730 or mdu:MDUV_19660 or hyn:F9K07_22795 or nno:NONO_c31800 or rpa:RPA4798 or rpa:RPA1710 or nno:NONO_c23200 or nno:NONO_c04570 or src:M271_48980 or rpx:Rpdx1_4212 or nno:NONO_c40810 or rca:Rcas_1889 or fal:FRAAL2621 or nno:NONO_c31630 or rpe:RPE_3823 or rpa:RPA1709 or cdo:CDOO_09020 or fre:Franean1_4497 or nod:FOH10_16085 or rha:RHA1_ro10306 or nno:NONO_c44280 or rsu:NHU_03704 or led:BBK82_07195 or nno:NONO_c39370

10. Octanoyl-CoA:oxygen 2-oxidoreductase (rxn31439_c), EC 1.3.3.6, 1.3.99.-, 1.3.99.13
   (2E)-Octenoyl-CoA + FADH2 => Octanoyl-CoA + FAD  (cytosol)
   Genes: nno:NONO_c71940 or nbr:O3I_024075 or psee:FRP1_20730 or mdu:MDUV_19660 or hyn:F9K07_22795 or nno:NONO_c31800 or rpa:RPA4798 or rpa:RPA1710 or nno:NONO_c23200 or nno:NONO_c04570 or src:M271_48980 or rpx:Rpdx1_4212 or nno:NONO_c40810 or rca:Rcas_1889 or fal:FRAAL2621 or nno:NONO_c31630 or rpe:RPE_3823 or rpa:RPA1709 or cdo:CDOO_09020 or fre:Franean1_4497 or nod:FOH10_16085 or rha:RHA1_ro10306 or nno:NONO_c44280 or rsu:NHU_03704 or led:BBK82_07195 or nno:NONO_c39370

11. Decanoyl-CoA:(acceptor) 2,3-oxidoreductase (rxn31451_c), EC 1.3.3.6, 1.3.99.-, 1.3.99.13
   (2E)-Decenoyl-CoA + FADH2 => Decanoyl-CoA + FAD  (cytosol)
   Genes: nno:NONO_c71940 or nbr:O3I_024075 or psee:FRP1_20730 or mdu:MDUV_19660 or hyn:F9K07_22795 or nno:NONO_c31800 or rpa:RPA4798 or rpa:RPA1710 or nno:NONO_c23200 or nno:NONO_c04570 or src:M271_48980 or rpx:Rpdx1_4212 or nno:NONO_c40810 or rca:Rcas_1889 or fal:FRAAL2621 or nno:NONO_c31630 or rpe:RPE_3823 or rpa:RPA1709 or cdo:CDOO_09020 or fre:Franean1_4497 or nod:FOH10_16085 or rha:RHA1_ro10306 or nno:NONO_c44280 or rsu:NHU_03704 or led:BBK82_07195 or nno:NONO_c39370

12. cis,cis-3,6-Dodecadienoyl-CoA delta3-cis-delta2-trans-isomerase (rxn03254_c), EC 5.3.3.8
   cis,cis-3,6-Dodecadienoyl-CoA <=> trans,cis-Lauro-2,6-dienoyl-CoA  (cytosol)
   Genes: noz:DMB37_01555 or nah:F5544_06525